Heme synthesis in Escherichia coli DEC12E
Subsystem of AGORA2 Escherichia coli DEC12E, a genome-scale metabolic model of Escherichia coli DEC12E, version 2.01. It holds 9 reactions and 10 genes.

- Fe2+ + Protoporphyrin → 2 H+ + Protoheme in the cytosol. Ferrochelatase, Cytosol, encoded by BE06_RS09235.
- Farnesyl diphosphate + H2O + Protoheme → Heme O + Diphosphate in the cytosol. Heme O synthase (EC 2.5.1.-), encoded by BE06_RS08995.
- L-Glutamate 1-semialdehyde ⇌ 5-Amino-4-oxopentanoate in the cytosol. glutamate-1-semialdehyde aminotransferase (EC 5.4.3.8), encoded by BE06_RS01385.
- 2 5-Amino-4-oxopentanoate → 2 H2O + H+ + Porphobilinogen in the cytosol. Porphobilinogen Synthase (EC 4.2.1.24), encoded by BE06_RS08690.
- H2O + 4 Porphobilinogen → Hydroxymethylbilane + 4 Ammonium in the cytosol. Hydroxymethylbilane Synthase (EC 2.5.1.61, 4.3.1.8), encoded by BE06_RS22625.
- Hydroxymethylbilane → H2O + Uroporphyrinogen III in the cytosol. Uroporphyrinogen-Iii Synthase (EC 4.2.1.75), encoded by BE06_RS22620 or (WP_001275855.1 or BE06_RS08530).
- 4 H+ + Uroporphyrinogen III → 4 CO2 + Coproporphyrinogen III in the cytosol. Uroporphyrinogen Decarboxylase (Uroporphyrinogen Iii) (EC 4.1.1.37), encoded by BE06_RS23730.
- Coproporphyrinogen III + 2 H+ + O2 → 2 CO2 + 2 H2O + Protoporphyrinogen IX in the cytosol. Coproporphyrinogen Oxidase (O2 Required) (EC 1.3.3.3), encoded by BE06_RS15000.
- UroporphyrinogenI + 4 H+ → 4 CO2 + Coproporphyrinogen I in the cytosol. uroporphyrinogen decarboxylase (uroporphyrinogen I) (EC 4.1.1.37), encoded by BE06_RS23730.

Genes: BE06_RS15000, BE06_RS09235, BE06_RS01385, BE06_RS08995, BE06_RS22625, BE06_RS08690, BE06_RS22620, WP_001275855.1, BE06_RS08530, BE06_RS23730